Pathway: Microbial metabolism in diverse environments - Acinetobacter baumannii AbH12O-A2 (part 1 of 2)
KEGG pathway abk01120
Organism: Acinetobacter baumannii AbH12O-A2 (Prokaryotes > Bacteria > other Gammaproteobacteria > Acinetobacter)
Projected from a reference pathway through KEGG orthologs, so not all of it need apply to this organism.
Class: Pathway map

Benzoate degradation, benzoate => catechol / methylbenzoate => methylcatechol (module M00551, complete in this genome):
1. Benzoate <=> (1R,6S)-1,6-Dihydroxycyclohexa-2,4-diene-1-carboxylate. Benzoate + NADH + H+ + Oxygen <=> (1R,6S)-1,6-Dihydroxycyclohexa-2,4-diene-1-carboxylate + NAD+ (R05621, EC 1.14.12.10). Catalysed by benzoate/toluate 1,2-dioxygenase subunit alpha: LX00_05850; benzoate/toluate 1,2-dioxygenase subunit beta: LX00_05845; benzoate/toluate 1,2-dioxygenase reductase component: LX00_05840.
2. (1R,6S)-1,6-Dihydroxycyclohexa-2,4-diene-1-carboxylate <=> Catechol. (1R,6S)-1,6-Dihydroxycyclohexa-2,4-diene-1-carboxylate + NAD+ <=> Catechol + NADH + CO2 + H+ (R00813, EC 1.3.1.25). Catalysed by dihydroxycyclohexadiene carboxylate dehydrogenase: LX00_05835.
3. New starting compound: Toluate <=> cis-1,2-Dihydroxy-4-methylcyclohexa-3,5-diene-1-carboxylate. Toluate + Oxygen + NADH + H+ <=> cis-1,2-Dihydroxy-4-methylcyclohexa-3,5-diene-1-carboxylate + NAD+ (R05290, EC 1.14.12.-). Catalysed by benzoate/toluate 1,2-dioxygenase subunit alpha: LX00_05850; benzoate/toluate 1,2-dioxygenase subunit beta: LX00_05845; benzoate/toluate 1,2-dioxygenase reductase component: LX00_05840.
4. cis-1,2-Dihydroxy-4-methylcyclohexa-3,5-diene-1-carboxylate <=> 4-Methylcatechol. cis-1,2-Dihydroxy-4-methylcyclohexa-3,5-diene-1-carboxylate + NAD+ <=> 4-Methylcatechol + CO2 + NADH + H+ (R05292, EC 1.3.1.67). Catalysed by dihydroxycyclohexadiene carboxylate dehydrogenase: LX00_05835.
5. New starting compound: o-Toluate <=> 1,2-Dihydroxy-6-methylcyclohexa-3,5-dienecarboxylate. o-Toluate + Oxygen + NADH + H+ <=> 1,2-Dihydroxy-6-methylcyclohexa-3,5-dienecarboxylate + NAD+ (R05428, EC 1.14.12.-). Catalysed by benzoate/toluate 1,2-dioxygenase subunit alpha: LX00_05850; benzoate/toluate 1,2-dioxygenase subunit beta: LX00_05845; benzoate/toluate 1,2-dioxygenase reductase component: LX00_05840.
6. 1,2-Dihydroxy-6-methylcyclohexa-3,5-dienecarboxylate <=> 2,3-Dihydroxytoluene. 1,2-Dihydroxy-6-methylcyclohexa-3,5-dienecarboxylate + NAD+ <=> 2,3-Dihydroxytoluene + NADH + CO2 + H+ (R05314, EC 1.3.1.68). Catalysed by dihydroxycyclohexadiene carboxylate dehydrogenase: LX00_05835.
7. New starting compound: m-Methylbenzoate <=> 1,6-Dihydroxy-5-methylcyclohexa-2,4-dienecarboxylate. m-Methylbenzoate + NADH + Oxygen + H+ <=> 1,6-Dihydroxy-5-methylcyclohexa-2,4-dienecarboxylate + NAD+ (R05665, EC 1.14.12.-). Catalysed by benzoate/toluate 1,2-dioxygenase subunit alpha: LX00_05850; benzoate/toluate 1,2-dioxygenase subunit beta: LX00_05845; benzoate/toluate 1,2-dioxygenase reductase component: LX00_05840.
8. 1,6-Dihydroxy-5-methylcyclohexa-2,4-dienecarboxylate <=> 2,3-Dihydroxytoluene. 1,6-Dihydroxy-5-methylcyclohexa-2,4-dienecarboxylate + NAD+ <=> 2,3-Dihydroxytoluene + CO2 + NADH + H+ (R05309, EC 1.3.1.-). Catalysed by dihydroxycyclohexadiene carboxylate dehydrogenase: LX00_05835.

Pentose phosphate pathway, non-oxidative phase, fructose-6P => ribose-5P (module M00007, complete in this genome):
1. D-Fructose 6-phosphate + D-Glyceraldehyde 3-phosphate <=> D-Erythrose 4-phosphate + D-Xylulose 5-phosphate (R01067, EC 2.2.1.1). Catalysed by transketolase: LX00_04875, LX00_04880, LX00_07770.
2. D-Erythrose 4-phosphate + D-Fructose 6-phosphate <=> Sedoheptulose 7-phosphate + D-Glyceraldehyde 3-phosphate. Sedoheptulose 7-phosphate + D-Glyceraldehyde 3-phosphate <=> D-Erythrose 4-phosphate + D-Fructose 6-phosphate (R08575, EC 2.2.1.2). Catalysed by transaldolase: LX00_11185.
3. Sedoheptulose 7-phosphate + D-Glyceraldehyde 3-phosphate <=> D-Ribose 5-phosphate + D-Xylulose 5-phosphate (R01641, EC 2.2.1.1). Catalysed by transketolase: LX00_04875, LX00_04880, LX00_07770.
4. D-Xylulose 5-phosphate <=> D-Ribulose 5-phosphate. D-Ribulose 5-phosphate <=> D-Xylulose 5-phosphate (R01529, EC 5.1.3.1). Catalysed by ribulose-phosphate 3-epimerase: LX00_03215.
5. D-Ribulose 5-phosphate <=> D-Ribose 5-phosphate. D-Ribose 5-phosphate <=> D-Ribulose 5-phosphate (R01056, EC 5.3.1.6). Catalysed by ribose 5-phosphate isomerase A: LX00_10250.

Homoprotocatechuate degradation, homoprotocatechuate => 2-oxohept-3-enedioate (module M00533, complete in this genome):
1. 3,4-Dihydroxyphenylacetate <=> 2-Hydroxy-5-carboxymethylmuconate semialdehyde. 3,4-Dihydroxyphenylacetate + Oxygen <=> 2-Hydroxy-5-carboxymethylmuconate semialdehyde (R03303, EC 1.13.11.15). Catalysed by 3,4-dihydroxyphenylacetate 2,3-dioxygenase: LX00_09735.
2. 2-Hydroxy-5-carboxymethylmuconate semialdehyde <=> 5-Carboxymethyl-2-hydroxymuconate. 2-Hydroxy-5-carboxymethylmuconate semialdehyde + NAD+ + H2O <=> 5-Carboxymethyl-2-hydroxymuconate + NADH + H+ (R04418, EC 1.2.1.60). Catalysed by 5-carboxymethyl-2-hydroxymuconic-semialdehyde dehydrogenase: LX00_09740.
3. 5-Carboxymethyl-2-hydroxymuconate <=> 5-Carboxy-2-oxohept-3-enedioate (R04379, EC 5.3.3.10). Catalysed by 5-carboxymethyl-2-hydroxymuconate isomerase: LX00_09730, LX00_11360.
4. 5-Carboxy-2-oxohept-3-enedioate <=> 2-Hydroxyhepta-2,4-dienedioate. 5-Carboxy-2-oxohept-3-enedioate <=> 2-Hydroxyhepta-2,4-dienedioate + CO2 (R04380, EC 4.1.1.68). Catalysed by 5-oxopent-3-ene-1,2,5-tricarboxylate decarboxylase / 2-hydroxyhepta-2,4-diene-1,7-dioate isomerase: LX00_09745, LX00_09750.
5. 2-Hydroxyhepta-2,4-dienedioate <=> 2-Oxohept-3-enedioate. 2-Oxohept-3-enedioate <=> 2-Hydroxyhepta-2,4-dienedioate (R04134, EC 5.3.3.-). Catalysed by 5-oxopent-3-ene-1,2,5-tricarboxylate decarboxylase / 2-hydroxyhepta-2,4-diene-1,7-dioate isomerase: LX00_09745, LX00_09750.

Catechol ortho-cleavage, catechol => 3-oxoadipate (module M00568, complete in this genome):
1. Catechol <=> cis,cis-Muconate. Catechol + Oxygen <=> cis,cis-Muconate (R00817, EC 1.13.11.1). Catalysed by catechol 1,2-dioxygenase: LX00_09915.
2. cis,cis-Muconate <=> (S)-5-Oxo-2,5-dihydrofuran-2-acetate (R06989, EC 5.5.1.1). Catalysed by muconate cycloisomerase: LX00_09905.
3. (S)-5-Oxo-2,5-dihydrofuran-2-acetate <=> 2-Oxo-2,3-dihydrofuran-5-acetate (R06990, EC 5.3.3.4). Catalysed by muconolactone D-isomerase: LX00_09910.
4. 2-Oxo-2,3-dihydrofuran-5-acetate <=> 3-Oxoadipate. 2-Oxo-2,3-dihydrofuran-5-acetate + H2O <=> 3-Oxoadipate (R02991, EC 3.1.1.24). Catalysed by 3-oxoadipate enol-lactonase: LX00_09935, LX00_10115.

Benzene degradation, benzene => catechol (module M00548, complete in this genome):
1. Benzene <=> Phenol. Benzene + Oxygen + NADH + H+ <=> Phenol + NAD+ + H2O (R10042, EC 1.14.13.244). Catalysed by phenol/toluene 2-monooxygenase (NADH) P3/A3: LX00_05875; phenol/toluene 2-monooxygenase (NADH) P1/A1: LX00_05885; phenol/toluene 2-monooxygenase (NADH) P2/A2: LX00_05880; phenol/toluene 2-monooxygenase (NADH) P4/A4: LX00_05870; phenol/toluene 2-monooxygenase (NADH) P5/A5: LX00_05865; phenol/toluene 2-monooxygenase (NADH) P0/A0: LX00_05890.
2. Phenol <=> Catechol. Phenol + Oxygen + NADH + H+ <=> Catechol + NAD+ + H2O (R10043, EC 1.14.13.244). Catalysed by phenol/toluene 2-monooxygenase (NADH) P3/A3: LX00_05875; phenol/toluene 2-monooxygenase (NADH) P1/A1: LX00_05885; phenol/toluene 2-monooxygenase (NADH) P2/A2: LX00_05880; phenol/toluene 2-monooxygenase (NADH) P4/A4: LX00_05870; phenol/toluene 2-monooxygenase (NADH) P5/A5: LX00_05865; phenol/toluene 2-monooxygenase (NADH) P0/A0: LX00_05890.

Anthranilate degradation, anthranilate => catechol (module M00637, complete in this genome):
1. Anthranilate <=> Catechol. Anthranilate + Oxygen + NADH + H+ <=> Catechol + Ammonia + CO2 + NAD+ (R00823, EC 1.14.12.1). Catalysed by anthranilate 1,2-dioxygenase (deaminating, decarboxylating) large subunit: LX00_08900; anthranilate 1,2-dioxygenase (deaminating, decarboxylating) small subunit: LX00_08895; anthranilate 1,2-dioxygenase reductase component: antC (LX00_08890). Alternatively: Anthranilate + Oxygen + NADPH + H+ <=> Catechol + Ammonia + CO2 + NADP+ (R00825, EC 1.14.12.1). Catalysed by anthranilate 1,2-dioxygenase (deaminating, decarboxylating) large subunit: LX00_08900; anthranilate 1,2-dioxygenase (deaminating, decarboxylating) small subunit: LX00_08895; anthranilate 1,2-dioxygenase reductase component: antC.

Phosphate acetyltransferase-acetate kinase pathway, acetyl-CoA => acetate (module M00579, complete in this genome):
1. Acetyl-CoA <=> Acetyl phosphate. Acetyl-CoA + Orthophosphate <=> CoA + Acetyl phosphate (R00230, EC 2.3.1.8). Catalysed by phosphate acetyltransferase: LX00_02500.
2. Acetyl phosphate <=> Acetate. ATP + Acetate <=> ADP + Acetyl phosphate (R00315, EC 2.7.2.1). Catalysed by acetate kinase: LX00_02505.

CAM (Crassulacean acid metabolism), dark (module M00168, complete in this genome):
1. Phosphoenolpyruvate + CO2 <=> Oxaloacetate. Orthophosphate + Oxaloacetate <=> H2O + Phosphoenolpyruvate + CO2 (R00345, EC 4.1.1.31). Catalysed by phosphoenolpyruvate carboxylase: LX00_18600.
2. Oxaloacetate <=> (S)-Malate. (S)-Malate + NAD+ <=> Oxaloacetate + NADH + H+ (R00342, EC 1.1.1.37). Catalysed by malate dehydrogenase: LX00_16230.

Reductive pentose phosphate cycle (Calvin cycle) (module M00165, partly present):
1. CO2 + D-Ribulose 1,5-bisphosphate <=> 3-Phospho-D-glycerate. Reaction R00024. No gene is listed for this step.
2. 3-Phospho-D-glycerate <=> 3-Phospho-D-glyceroyl phosphate. ATP + 3-Phospho-D-glycerate <=> ADP + 3-Phospho-D-glyceroyl phosphate (R01512, EC 2.7.2.3). Catalysed by phosphoglycerate kinase: LX00_07895.
3. 3-Phospho-D-glyceroyl phosphate <=> D-Glyceraldehyde 3-phosphate. D-Glyceraldehyde 3-phosphate + Orthophosphate + NAD+ <=> 3-Phospho-D-glyceroyl phosphate + NADH + H+ (R01061, EC 1.2.1.12). Catalysed by glyceraldehyde 3-phosphate dehydrogenase (phosphorylating): LX00_05665, LX00_13635.
4. D-Glyceraldehyde 3-phosphate <=> Glycerone phosphate (R01015, EC 5.3.1.1). Catalysed by triosephosphate isomerase (TIM): LX00_01740.
5. D-Glyceraldehyde 3-phosphate + Glycerone phosphate <=> D-Fructose 1,6-bisphosphate. D-Fructose 1,6-bisphosphate <=> Glycerone phosphate + D-Glyceraldehyde 3-phosphate (R01068, EC 4.1.2.13). Catalysed by fructose-bisphosphate aldolase, class II: LX00_07905.
6. D-Fructose 1,6-bisphosphate <=> D-Fructose 6-phosphate. D-Fructose 1,6-bisphosphate + H2O <=> D-Fructose 6-phosphate + Orthophosphate (R00762, EC 3.1.3.11). Catalysed by fructose-1,6-bisphosphatase I: LX00_13935.
7. D-Fructose 6-phosphate + D-Glyceraldehyde 3-phosphate <=> D-Erythrose 4-phosphate + D-Xylulose 5-phosphate. Reaction R01067 (LX00_04875, LX00_04880, LX00_07770), as in step 1 of module M00007.
8. D-Erythrose 4-phosphate + Glycerone phosphate <=> Sedoheptulose 1,7-bisphosphate. Sedoheptulose 1,7-bisphosphate <=> Glycerone phosphate + D-Erythrose 4-phosphate (R01829, EC 4.1.2.13). Catalysed by fructose-bisphosphate aldolase, class II: LX00_07905.
9. From the product of step 7: D-Erythrose 4-phosphate + D-Fructose 6-phosphate <=> Sedoheptulose 7-phosphate + D-Glyceraldehyde 3-phosphate. Reaction R08575 (LX00_11185), as in step 2 of module M00007.
10. From the product of step 8: Sedoheptulose 1,7-bisphosphate <=> Sedoheptulose 7-phosphate. Reaction R01845. No gene is listed for this step.
11. Sedoheptulose 7-phosphate + D-Glyceraldehyde 3-phosphate <=> D-Ribose 5-phosphate + D-Xylulose 5-phosphate. Reaction R01641 (LX00_04875, LX00_04880, LX00_07770), as in step 3 of module M00007.
12. D-Ribose 5-phosphate <=> D-Ribulose 5-phosphate. Reaction R01056 (LX00_10250), as in step 5 of module M00007.
13. From the product of step 11: D-Xylulose 5-phosphate <=> D-Ribulose 5-phosphate. Reaction R01529 (LX00_03215), as in step 4 of module M00007.
14. D-Ribulose 5-phosphate <=> D-Ribulose 1,5-bisphosphate. Reaction R01523. No gene is listed for this step.

Reductive citrate cycle (Arnon-Buchanan cycle) (module M00173, partly present):
1. Acetyl-CoA <=> Pyruvate. Reaction R01196 or R10866. No gene is listed for this step.
2. Pyruvate <=> Phosphoenolpyruvate. ATP + Pyruvate + H2O <=> AMP + Phosphoenolpyruvate + Orthophosphate (R00199, EC 2.7.9.2). Catalysed by pyruvate, water dikinase: LX00_11695.
3. Phosphoenolpyruvate <=> Oxaloacetate. Reaction R00345 (LX00_18600), as in step 1 of module M00168.
4. Oxaloacetate <=> (S)-Malate. Reaction R00342 (LX00_16230), as in step 2 of module M00168.
5. (S)-Malate <=> Fumarate. (S)-Malate <=> Fumarate + H2O (R01082, EC 4.2.1.2). Catalysed by fumarate hydratase, class I: LX00_02495; fumarate hydratase, class II: LX00_10935.
6. Fumarate <=> Succinate. Quinone + Succinate <=> Hydroquinone + Fumarate (R02164, EC 1.3.5.1). Catalysed by succinate dehydrogenase flavoprotein subunit: LX00_14535; succinate dehydrogenase iron-sulfur subunit: sdhB (LX00_14530); succinate dehydrogenase cytochrome b subunit: LX00_14545; succinate dehydrogenase membrane anchor subunit: LX00_14540.
7. Succinate <=> Succinyl-CoA. ATP + Succinate + CoA <=> ADP + Orthophosphate + Succinyl-CoA (R00405, EC 6.2.1.5). Catalysed by succinyl-CoA synthetase alpha subunit: LX00_14505; succinyl-CoA synthetase beta subunit: sucC (LX00_14510).
8. Succinyl-CoA <=> 2-Oxoglutarate. Reaction R01197. No gene is listed for this step.
9. 2-Oxoglutarate <=> Isocitrate. Isocitrate + NADP+ <=> 2-Oxoglutarate + CO2 + NADPH + H+ (R00267, EC 1.1.1.42). Catalysed by isocitrate dehydrogenase: LX00_13515, LX00_13525.
10. Isocitrate <=> cis-Aconitate. Isocitrate <=> cis-Aconitate + H2O (R01900, EC 4.2.1.3). Catalysed by aconitate hydratase: LX00_02755; aconitate hydratase 2 / 2-methylisocitrate dehydratase: LX00_11520.
11. cis-Aconitate <=> Citrate. Citrate <=> cis-Aconitate + H2O (R01325, EC 4.2.1.3). Catalysed by aconitate hydratase: LX00_02755; aconitate hydratase 2 / 2-methylisocitrate dehydratase: LX00_11520.
12. Citrate <=> (3S)-Citryl-CoA. Reaction R01322. No gene is listed for this step.
13. (3S)-Citryl-CoA <=> Oxaloacetate + Acetyl-CoA. Reaction R00354. No gene is listed for this step.

Phenylacetate degradation, phenylaxetate => acetyl-CoA/succinyl-CoA (module M00878, partly present):
1. Phenylacetic acid <=> Phenylacetyl-CoA. ATP + Phenylacetic acid + CoA <=> AMP + Diphosphate + Phenylacetyl-CoA (R02539, EC 6.2.1.30). Catalysed by phenylacetate-CoA ligase: LX00_06655.
2. Phenylacetyl-CoA <=> 2-(1,2-Epoxy-1,2-dihydrophenyl)acetyl-CoA. Phenylacetyl-CoA + Oxygen + NADPH + H+ <=> 2-(1,2-Epoxy-1,2-dihydrophenyl)acetyl-CoA + H2O + NADP+ (R09838, EC 1.14.13.149). Catalysed by ring-1,2-phenylacetyl-CoA epoxidase subunit PaaA: paaA (LX00_06610); ring-1,2-phenylacetyl-CoA epoxidase subunit PaaB: paaB (LX00_06615); ring-1,2-phenylacetyl-CoA epoxidase subunit PaaC: LX00_06620; ring-1,2-phenylacetyl-CoA epoxidase subunit PaaD: LX00_06625; ring-1,2-phenylacetyl-CoA epoxidase subunit PaaE: LX00_06630.
3. 2-(1,2-Epoxy-1,2-dihydrophenyl)acetyl-CoA <=> 2-Oxepin-2(3H)-ylideneacetyl-CoA (R09837, EC 5.3.3.18). Catalysed by 2-(1,2-epoxy-1,2-dihydrophenyl)acetyl-CoA isomerase: LX00_06640.
4. 2-Oxepin-2(3H)-ylideneacetyl-CoA <=> 3-Oxo-5,6-dehydrosuberyl-CoA semialdehyde. 2-Oxepin-2(3H)-ylideneacetyl-CoA + H2O <=> 3-Oxo-5,6-dehydrosuberyl-CoA semialdehyde (R09836, EC 3.3.2.12). Catalysed by oxepin-CoA hydrolase / 3-oxo-5,6-dehydrosuberyl-CoA semialdehyde dehydrogenase: LX00_06605.
5. 3-Oxo-5,6-dehydrosuberyl-CoA semialdehyde <=> 3-Oxo-5,6-dehydrosuberyl-CoA. 3-Oxo-5,6-dehydrosuberyl-CoA semialdehyde + NADP+ + H2O <=> 3-Oxo-5,6-dehydrosuberyl-CoA + NADPH + H+ (R09820, EC 1.2.1.91). Catalysed by oxepin-CoA hydrolase / 3-oxo-5,6-dehydrosuberyl-CoA semialdehyde dehydrogenase: LX00_06605.
6. 3-Oxo-5,6-dehydrosuberyl-CoA <=> 5-Carboxy-2-pentenoyl-CoA. 3-Oxo-5,6-dehydrosuberyl-CoA + CoA <=> 5-Carboxy-2-pentenoyl-CoA + Acetyl-CoA (R09839, EC 2.3.1.223). Catalysed by 2-(1,2-epoxy-1,2-dihydrophenyl)acetyl-CoA isomerase: LX00_06640.
7. 5-Carboxy-2-pentenoyl-CoA <=> (3S)-3-Hydroxyadipyl-CoA. 5-Carboxy-2-pentenoyl-CoA + H2O <=> (3S)-3-Hydroxyadipyl-CoA (R06942, EC 4.2.1.17). Catalysed by enoyl-CoA hydratase: LX00_00700, LX00_06635, LX00_06890; 3-hydroxyacyl-CoA dehydrogenase / enoyl-CoA hydratase / 3-hydroxybutyryl-CoA epimerase: LX00_15585; 3-hydroxyacyl-CoA dehydrogenase / enoyl-CoA hydratase / 3-hydroxybutyryl-CoA epimerase / enoyl-CoA isomerase: fadB (LX00_01615).
8. (3S)-3-Hydroxyadipyl-CoA <=> 3-Oxoadipyl-CoA. (3S)-3-Hydroxyadipyl-CoA + NAD+ <=> 3-Oxoadipyl-CoA + NADH + H+ (R06941, EC 1.1.1.157, 1.1.1.35). Catalysed by 3-hydroxybutyryl-CoA dehydrogenase: LX00_06645, LX00_06880; 3-hydroxyacyl-CoA dehydrogenase / enoyl-CoA hydratase / 3-hydroxybutyryl-CoA epimerase: LX00_15585; 3-hydroxyacyl-CoA dehydrogenase / enoyl-CoA hydratase / 3-hydroxybutyryl-CoA epimerase / enoyl-CoA isomerase: fadB.
9. 3-Oxoadipyl-CoA <=> Succinyl-CoA. Succinyl-CoA + Acetyl-CoA <=> CoA + 3-Oxoadipyl-CoA (R00829, EC 2.3.1.16, 2.3.1.174). Catalysed by acetyl-CoA acyltransferase: fadA (LX00_01610); 3-oxoadipyl-CoA thiolase: LX00_06650, LX00_09930, LX00_10125.

Pentose phosphate pathway (Pentose phosphate cycle) (module M00004, partly present):
1. beta-D-Glucose 6-phosphate <=> D-Glucono-1,5-lactone 6-phosphate. Reaction R02736 or R10907. No gene is listed for this step.
2. D-Glucono-1,5-lactone 6-phosphate <=> 6-Phospho-D-gluconate. D-Glucono-1,5-lactone 6-phosphate + H2O <=> 6-Phospho-D-gluconate (R02035, EC 3.1.1.31). Catalysed by 6-phosphogluconolactonase: LX00_11115.
3. 6-Phospho-D-gluconate <=> D-Ribulose 5-phosphate. Reaction R01528 or R10221. No gene is listed for this step.
4. D-Ribulose 5-phosphate <=> D-Xylulose 5-phosphate. Reaction R01529 (LX00_03215), as in step 4 of module M00007.
5. From the product of step 3: D-Ribulose 5-phosphate <=> D-Ribose 5-phosphate. Reaction R01056 (LX00_10250), as in step 5 of module M00007.
6. D-Ribose 5-phosphate + D-Xylulose 5-phosphate <=> Sedoheptulose 7-phosphate + D-Glyceraldehyde 3-phosphate. Reaction R01641 (LX00_04875, LX00_04880, LX00_07770), as in step 3 of module M00007.
7. Sedoheptulose 7-phosphate + D-Glyceraldehyde 3-phosphate <=> D-Erythrose 4-phosphate + D-Fructose 6-phosphate. Reaction R08575 (LX00_11185), as in step 2 of module M00007.
8. D-Erythrose 4-phosphate + D-Xylulose 5-phosphate <=> D-Fructose 6-phosphate + D-Glyceraldehyde 3-phosphate. Reaction R01067 (LX00_04875, LX00_04880, LX00_07770), as in step 1 of module M00007.
9. D-Fructose 6-phosphate <=> alpha-D-Glucose 6-phosphate. alpha-D-Glucose 6-phosphate <=> D-Fructose 6-phosphate (R13199, EC 5.3.1.9). Catalysed by glucose-6-phosphate isomerase: LX00_00530.
10. alpha-D-Glucose 6-phosphate <=> beta-D-Glucose 6-phosphate (R02739, EC 5.3.1.9). Catalysed by glucose-6-phosphate isomerase: LX00_00530.

Methylcitrate cycle (module M00982, partly present):
1. Oxaloacetate + Propanoyl-CoA <=> 2-Methylcitrate. 2-Methylcitrate + CoA <=> Propanoyl-CoA + Oxaloacetate + H2O (R00931, EC 2.3.3.5). Catalysed by 2-methylcitrate synthase: LX00_00580.
2. 2-Methylcitrate <=> 2-Methyl-trans-aconitate. 2-Methylcitrate <=> 2-Methyl-trans-aconitate + H2O (R11263, EC 4.2.1.117). Catalysed by 2-methylcitrate dehydratase (2-methyl-trans-aconitate forming): LX00_00585.
3. 2-Methyl-trans-aconitate <=> (Z)-But-2-ene-1,2,3-tricarboxylate. Reaction R11264. No gene is listed for this step.
4. (Z)-But-2-ene-1,2,3-tricarboxylate <=> (2S,3R)-3-Hydroxybutane-1,2,3-tricarboxylate. (2S,3R)-3-Hydroxybutane-1,2,3-tricarboxylate <=> (Z)-But-2-ene-1,2,3-tricarboxylate + H2O (R04425, EC 4.2.1.99). Catalysed by aconitate hydratase 2 / 2-methylisocitrate dehydratase: LX00_11520.
5. (2S,3R)-3-Hydroxybutane-1,2,3-tricarboxylate <=> Succinate. (2S,3R)-3-Hydroxybutane-1,2,3-tricarboxylate <=> Pyruvate + Succinate (R00409, EC 4.1.3.30). Catalysed by isocitrate/methylisocitrate lyase: LX00_05085; methylisocitrate lyase: prpB (LX00_00575).
6. Succinate <=> Fumarate. Reaction R02164 (LX00_14535, sdhB, LX00_14545, LX00_14540), as in step 6 of module M00173.
7. Fumarate <=> (S)-Malate. Reaction R01082 (LX00_02495, LX00_10935), as in step 5 of module M00173.
8. (S)-Malate <=> Oxaloacetate. Reaction R00342 (LX00_16230), as in step 2 of module M00168. Alternatively: (S)-Malate + Quinone <=> Oxaloacetate + Hydroquinone (R00361, EC 1.1.5.4). Catalysed by malate dehydrogenase (quinone): LX00_04655.

Ectoine biosynthesis, aspartate => ectoine (module M00033, partly present):
1. L-Aspartate <=> 4-Phospho-L-aspartate. ATP + L-Aspartate <=> ADP + 4-Phospho-L-aspartate (R00480, EC 2.7.2.4). Catalysed by aspartate kinase: LX00_05655.
2. 4-Phospho-L-aspartate <=> L-Aspartate 4-semialdehyde. L-Aspartate 4-semialdehyde + Orthophosphate + NADP+ <=> 4-Phospho-L-aspartate + NADPH + H+ (R02291, EC 1.2.1.11). Catalysed by aspartate-semialdehyde dehydrogenase: LX00_02225.
3. L-Aspartate 4-semialdehyde <=> L-2,4-Diaminobutanoate. L-Glutamate + L-Aspartate 4-semialdehyde <=> 2-Oxoglutarate + L-2,4-Diaminobutanoate (R06977, EC 2.6.1.76). Catalysed by diaminobutyrate-2-oxoglutarate transaminase: LX00_13395.
4. L-2,4-Diaminobutanoate <=> N(gamma)-Acetyldiaminobutyrate. Reaction R06978. No gene is listed for this step.
5. N(gamma)-Acetyldiaminobutyrate <=> Ectoine. Reaction R06979. No gene is listed for this step.

Entner-Doudoroff pathway, glucose-6P => glyceraldehyde-3P + pyruvate (module M00008, partly present):
1. beta-D-Glucose 6-phosphate <=> D-Glucono-1,5-lactone 6-phosphate. Reaction R02736. No gene is listed for this step.
2. D-Glucono-1,5-lactone 6-phosphate <=> 6-Phospho-D-gluconate. Reaction R02035 (LX00_11115), as in step 2 of module M00004.
3. 6-Phospho-D-gluconate <=> 2-Dehydro-3-deoxy-6-phospho-D-gluconate. 6-Phospho-D-gluconate <=> 2-Dehydro-3-deoxy-6-phospho-D-gluconate + H2O (R02036, EC 4.2.1.12). Catalysed by phosphogluconate dehydratase: LX00_02515.
4. 2-Dehydro-3-deoxy-6-phospho-D-gluconate <=> D-Glyceraldehyde 3-phosphate + Pyruvate (R05605, EC 4.1.2.14). Catalysed by 2-dehydro-3-deoxyphosphogluconate aldolase / (4S)-4-hydroxy-2-oxoglutarate aldolase: LX00_02520.

Assimilatory sulfate reduction, sulfate => H2S (module M00176, partly present):
1. Sulfate <=> Adenylyl sulfate. ATP + Sulfate <=> Diphosphate + Adenylyl sulfate (R00529, EC 2.7.7.4). Catalysed by sulfate adenylyltransferase subunit 1: cysN (LX00_05055); sulfate adenylyltransferase subunit 2: LX00_05050.
2. Adenylyl sulfate <=> 3'-Phosphoadenylyl sulfate. Reaction R00509. No gene is listed for this step.
3. 3'-Phosphoadenylyl sulfate <=> Sulfite. Thioredoxin + 3'-Phosphoadenylyl sulfate <=> Thioredoxin disulfide + Sulfite + Adenosine 3',5'-bisphosphate (R02021, EC 1.8.4.8). Catalysed by phosphoadenosine phosphosulfate reductase: LX00_15175.
4. Sulfite <=> Hydrogen sulfide. Hydrogen sulfide + 3 NADP+ + 3 H2O <=> Sulfite + 3 NADPH + 3 H+ (R00858, EC 1.8.1.2). Catalysed by sulfite reductase (NADPH) flavoprotein alpha-component: LX00_15305; sulfite reductase (NADPH) hemoprotein beta-component: LX00_15555.

Assimilatory nitrate reduction, nitrate => ammonia (module M00531, partly present):
1. Nitrate <=> Nitrite. Nitrite + Acceptor + H2O <=> Nitrate + Reduced acceptor (R00798, EC 1.7.99.-). Catalysed by assimilatory nitrate reductase catalytic subunit: LX00_11015.
2. Nitrite <=> Ammonia. Ammonia + 3 NAD+ + 2 H2O <=> Nitrite + 3 NADH + 3 H+ (R00787, EC 1.7.1.15, 1.7.1.4). Catalysed by nitrite reductase (NADH) large subunit: LX00_11025; nitrite reductase [NAD(P)H] large subunit: LX00_11020. Alternatively: Ammonia + 3 NADP+ + 2 H2O <=> Nitrite + 3 NADPH + 3 H+ (R00789, EC 1.7.1.4). Catalysed by nitrite reductase [NAD(P)H] large subunit: LX00_11020.

Dimethylsulfoniopropionate (DMSP) degradation, demethylation pathway, DMSP => methanethiol (module M00990, partly present):
1. S,S-Dimethyl-beta-propiothetin <=> 3-(Methylthio)propanoate. Reaction R10333. No gene is listed for this step.
2. 3-(Methylthio)propanoate <=> 3-(Methylthio)propanoyl-CoA. ATP + 3-(Methylthio)propanoate + CoA <=> AMP + Diphosphate + 3-(Methylthio)propanoyl-CoA (R10820, EC 6.2.1.44). Catalysed by 3-(methylthio)propionyl---CoA ligase: LX00_02915, LX00_09835.
3. 3-(Methylthio)propanoyl-CoA <=> 3-(Methylthio)acryloyl-CoA. 3-(Methylthio)propanoyl-CoA + Acceptor <=> 3-(Methylthio)acryloyl-CoA + Reduced acceptor (R11130, EC 1.3.99.41). Catalysed by 3-(methylsulfanyl)propanoyl-CoA dehydrogenase: LX00_15740, LX00_15745, LX00_16710.
4. 3-(Methylthio)acryloyl-CoA <=> Methanethiol + Acetaldehyde. Reaction R10936. No gene is listed for this step.

Further reactions:
- Acetyl-CoA <=> Malonyl-CoA. ATP + Acetyl-CoA + HCO3- <=> ADP + Orthophosphate + Malonyl-CoA (R00742, EC 6.4.1.2). Catalysed by acetyl-CoA carboxylase, biotin carboxylase subunit: LX00_11060; acetyl-CoA carboxylase carboxyl transferase subunit alpha: LX00_03000; acetyl-CoA carboxylase carboxyl transferase subunit beta: LX00_15655; acetyl-CoA carboxylase biotin carboxyl carrier protein: LX00_11055; acetyl-CoA/propionyl-CoA/long-chain acyl-CoA carboxylase, biotin carboxylase, biotin carboxyl carrier protein: LX00_06305.
- 3-Hydroxypropionyl-CoA <=> Propenoyl-CoA. 3-Hydroxypropionyl-CoA <=> Propenoyl-CoA + H2O (R03045, EC 4.2.1.17). Catalysed by enoyl-CoA hydratase: LX00_00700, LX00_06635, LX00_06890; 3-hydroxyacyl-CoA dehydrogenase / enoyl-CoA hydratase / 3-hydroxybutyryl-CoA epimerase: LX00_15585; 3-hydroxyacyl-CoA dehydrogenase / enoyl-CoA hydratase / 3-hydroxybutyryl-CoA epimerase / enoyl-CoA isomerase: fadB.
- Propanoyl-CoA <=> (S)-Methylmalonyl-CoA. ATP + Propanoyl-CoA + HCO3- <=> ADP + Orthophosphate + (S)-Methylmalonyl-CoA (R01859, EC 6.4.1.3). Catalysed by acetyl-CoA/propionyl-CoA/long-chain acyl-CoA carboxylase, biotin carboxylase, biotin carboxyl carrier protein: LX00_06305.
- Crotonoyl-CoA <=> (S)-3-Hydroxybutanoyl-CoA. (S)-3-Hydroxybutanoyl-CoA <=> Crotonoyl-CoA + H2O (R03026, EC 4.2.1.17). Catalysed by enoyl-CoA hydratase: LX00_00700, LX00_06635, LX00_06890; 3-hydroxyacyl-CoA dehydrogenase / enoyl-CoA hydratase / 3-hydroxybutyryl-CoA epimerase: LX00_15585; 3-hydroxyacyl-CoA dehydrogenase / enoyl-CoA hydratase / 3-hydroxybutyryl-CoA epimerase / enoyl-CoA isomerase: fadB.
- (S)-3-Hydroxybutanoyl-CoA <=> Acetoacetyl-CoA. (S)-3-Hydroxybutanoyl-CoA + NAD+ <=> Acetoacetyl-CoA + NADH + H+ (R01975, EC 1.1.1.35). Catalysed by 3-hydroxyacyl-CoA dehydrogenase / enoyl-CoA hydratase / 3-hydroxybutyryl-CoA epimerase: LX00_15585; 3-hydroxyacyl-CoA dehydrogenase / enoyl-CoA hydratase / 3-hydroxybutyryl-CoA epimerase / enoyl-CoA isomerase: fadB.
- Acetoacetyl-CoA <=> Acetyl-CoA. 2 Acetyl-CoA <=> CoA + Acetoacetyl-CoA (R00238, EC 2.3.1.16, 2.3.1.9). Catalysed by acetyl-CoA C-acetyltransferase: LX00_08790, LX00_11170, LX00_15535, LX00_15580; acetyl-CoA acyltransferase: fadA.
- Oxaloacetate + Acetyl-CoA <=> Citrate. Citrate + CoA <=> Acetyl-CoA + H2O + Oxaloacetate (R00351, EC 2.3.3.1, 2.3.3.5). Catalysed by citrate synthase: gltA (LX00_14550); 2-methylcitrate synthase: LX00_00580.
- Isocitrate <=> Oxalosuccinate. Isocitrate + NADP+ <=> Oxalosuccinate + NADPH + H+ (R01899, EC 1.1.1.42). Catalysed by isocitrate dehydrogenase: LX00_13515, LX00_13525.
- Oxalosuccinate <=> 2-Oxoglutarate. Oxalosuccinate <=> 2-Oxoglutarate + CO2 (R00268, EC 1.1.1.42). Catalysed by isocitrate dehydrogenase: LX00_13515, LX00_13525.
- 2-Oxoglutarate <=> L-Glutamate. L-Glutamate + NADP+ + H2O <=> 2-Oxoglutarate + Ammonia + NADPH + H+ (R00248, EC 1.4.1.13, 1.4.1.3, 1.4.1.4). Catalysed by glutamate dehydrogenase (NAD(P)+): LX00_16835; glutamate dehydrogenase (NADP+): LX00_05190; glutamate synthase (NADPH) large chain: gltB (LX00_17100); glutamate synthase (NADPH) small chain: LX00_17095.
- 5-Oxopentanoate <=> Glutarate. 5-Oxopentanoate + NAD+ + H2O <=> Glutarate + NADH + H+ (R02401, EC 1.2.1.20). Catalysed by succinate-semialdehyde dehydrogenase / glutarate-semialdehyde dehydrogenase: gabD (LX00_04270), gabD (LX00_06755), gabD (LX00_09715), gabD (LX00_17745).
- Glutarate <=> Glutaryl-CoA. Glutarate + Succinyl-CoA <=> Glutaryl-CoA + Succinate (R13035, EC 2.8.3.-). Catalysed by glutaryl-CoA transferase: LX00_03310, LX00_06830.
- Glutaryl-CoA <=> Crotonoyl-CoA. Glutaryl-CoA + Electron-transferring flavoprotein <=> Crotonoyl-CoA + Reduced electron-transferring flavoprotein + CO2 (R02488, EC 1.3.8.6). Catalysed by glutaryl-CoA dehydrogenase: LX00_03300.
- L-Lysine <=> D-Lysine (R00460, EC 5.1.1.10). Catalysed by amino-acid racemase: LX00_11875.
- Glycine <=> L-Serine. 5,10-Methylenetetrahydrofolate + Glycine + H2O <=> Tetrahydrofolate + L-Serine (R00945, EC 2.1.2.1). Catalysed by glycine hydroxymethyltransferase: glyA (LX00_12470).
- Hydroxypyruvate <=> D-Glycerate. D-Glycerate + NAD+ <=> Hydroxypyruvate + NADH + H+ (R01388, EC 1.1.1.81). Catalysed by glyoxylate/hydroxypyruvate/2-ketogluconate reductase: LX00_12180.
- D-Glycerate <=> 2-Phospho-D-glycerate. D-Glycerate + ATP <=> 2-Phospho-D-glycerate + ADP (R08572, EC 2.7.1.165). Catalysed by glycerate 2-kinase: LX00_14165.
- 2-Phospho-D-glycerate <=> Phosphoenolpyruvate. 2-Phospho-D-glycerate <=> Phosphoenolpyruvate + H2O (R00658, EC 4.2.1.11). Catalysed by enolase 1/2/3: eno (LX00_10155).
- trans-Cinnamate <=> cis-3-(3-Carboxyethenyl)-3,5-cyclohexadiene-1,2-diol. trans-Cinnamate + Oxygen + NADH + H+ <=> cis-3-(3-Carboxyethenyl)-3,5-cyclohexadiene-1,2-diol + NAD+ (R06783, EC 1.14.12.19). Catalysed by 3-phenylpropionate/trans-cinnamate dioxygenase ferredoxin reductase component: LX00_04780.
- Acetate <=> Acetyl-CoA. ATP + Acetate + CoA <=> AMP + Diphosphate + Acetyl-CoA (R00235, EC 6.2.1.1). Catalysed by acetyl-CoA synthetase: LX00_00690, LX00_11610, LX00_17890.
- 10-Formyltetrahydrofolate <=> 5,10-Methenyltetrahydrofolate. 5,10-Methenyltetrahydrofolate + H2O <=> 10-Formyltetrahydrofolate + H+ (R01655, EC 3.5.4.9). Catalysed by methylenetetrahydrofolate dehydrogenase (NADP+) / methenyltetrahydrofolate cyclohydrolase: LX00_14365.
- 5,10-Methenyltetrahydrofolate <=> 5,10-Methylenetetrahydrofolate. 5,10-Methylenetetrahydrofolate + NADP+ <=> 5,10-Methenyltetrahydrofolate + NADPH (R01220, EC 1.5.1.5). Catalysed by methylenetetrahydrofolate dehydrogenase (NADP+) / methenyltetrahydrofolate cyclohydrolase: LX00_14365.
- 5,10-Methylenetetrahydrofolate <=> 5-Methyltetrahydrofolate. 5-Methyltetrahydrofolate + NAD+ <=> 5,10-Methylenetetrahydrofolate + NADH + H+ (R07168, EC 1.5.1.54). Catalysed by methylenetetrahydrofolate reductase (NADH): LX00_09590, LX00_12620.
- (2R)-3-Sulfolactate <=> 3-Sulfopyruvate. (2R)-3-Sulfolactate + NAD+ <=> 3-Sulfopyruvate + NADH + H+ (R07136, EC 1.1.1.37). Catalysed by malate dehydrogenase: LX00_16230.
- 3-Oxopropanoate <=> Acetyl-CoA. 3-Oxopropanoate + CoA + NAD+ <=> Acetyl-CoA + CO2 + NADH + H+ (R00705, EC 1.2.1.18, 1.2.1.27). Catalysed by malonate-semialdehyde dehydrogenase (acetylating) / methylmalonate-semialdehyde dehydrogenase: LX00_00680, LX00_12050, LX00_17685.
- 3-Oxopropanoate <=> Acetyl-CoA. 3-Oxopropanoate + CoA + NADP+ <=> Acetyl-CoA + CO2 + NADPH + H+ (R00706, EC 1.2.1.18). Catalysed by malonate-semialdehyde dehydrogenase (acetylating) / methylmalonate-semialdehyde dehydrogenase: LX00_00680, LX00_12050, LX00_17685.
- (S)-Malate <=> Pyruvate + CO2. (S)-Malate + NADP+ <=> Pyruvate + CO2 + NADPH + H+ (R00216, EC 1.1.1.40). Catalysed by malate dehydrogenase (oxaloacetate-decarboxylating)(NADP+): LX00_12635.
- Acetaldehyde <=> Acetate. Acetaldehyde + NADP+ + H2O <=> Acetate + NADPH + H+ (R00711, EC 1.2.1.-). Catalysed by aldehyde dehydrogenase: LX00_11385.
- Glycolate <=> Glyoxylate. Glycolate + NADP+ <=> Glyoxylate + NADPH + H+ (R00465, EC 1.1.1.79). Catalysed by glyoxylate/hydroxypyruvate/2-ketogluconate reductase: LX00_12180.
- Succinate <=> Succinyl-CoA. Succinyl-CoA + Acetate <=> Acetyl-CoA + Succinate (R10343, EC 2.8.3.18). Catalysed by succinyl-CoA:acetate CoA-transferase: LX00_17325.
- Fumarate + Acetoacetate <=> 4-Fumarylacetoacetate. Acetoacetate + Fumarate <=> 4-Fumarylacetoacetate + H2O (R01364, EC 3.7.1.2). Catalysed by fumarylacetoacetase: LX00_18410.
- (S)-Malate <=> Glyoxylate. (S)-Malate + CoA <=> Acetyl-CoA + H2O + Glyoxylate (R00472, EC 2.3.3.9). Catalysed by malate synthase: LX00_08080.
- Phosphonoacetaldehyde <=> Acetaldehyde. Phosphonoacetaldehyde + H2O <=> Acetaldehyde + Orthophosphate (R00747, EC 3.11.1.1). Catalysed by phosphonoacetaldehyde hydrolase: LX00_06815.
- Pyruvate <=> Acetyl-CoA. Pyruvate + CoA + NAD+ <=> Acetyl-CoA + CO2 + NADH + H+ (R00209, EC 1.2.1.104). Catalysed by pyruvate dehydrogenase E1 component: aceE (LX00_17985); dihydrolipoyl dehydrogenase: LX00_08645, LX00_14515, LX00_16000; pyruvate dehydrogenase E2 component (dihydrolipoyllysine-residue acetyltransferase): LX00_08640, LX00_17980.
- Pyruvate + Succinate semialdehyde <=> 2,4-Dihydroxyhept-2-enedioate. Succinate semialdehyde + Pyruvate <=> 2,4-Dihydroxyhept-2-enedioate (R01647, EC 4.1.2.52). Catalysed by 4-hydroxy-2-oxoheptanedioate aldolase: LX00_09720.
- Succinate semialdehyde <=> Succinate. Succinate semialdehyde + NAD+ + H2O <=> Succinate + NADH + H+ (R00713, EC 1.2.1.16). Catalysed by succinate-semialdehyde dehydrogenase / glutarate-semialdehyde dehydrogenase: gabD.
- Succinate semialdehyde <=> Succinate. Succinate semialdehyde + NADP+ + H2O <=> Succinate + NADPH + H+ (R00714, EC 1.2.1.16, 1.2.1.79). Catalysed by succinate-semialdehyde dehydrogenase / glutarate-semialdehyde dehydrogenase: gabD.
- (S)-3-Hydroxybutanoyl-CoA <=> Acetoacetyl-CoA. (S)-3-Hydroxybutanoyl-CoA + NADP+ <=> Acetoacetyl-CoA + NADPH + H+ (R01976, EC 1.1.1.157). Catalysed by 3-hydroxybutyryl-CoA dehydrogenase: LX00_06645, LX00_06880.
- 4-Methylcatechol <=> 3-Methyl-cis,cis-hexadienedioate. 4-Methylcatechol + Oxygen <=> 3-Methyl-cis,cis-hexadienedioate (R05299, EC 1.13.11.1). Catalysed by catechol 1,2-dioxygenase: LX00_09915.
- 3-Methyl-cis,cis-hexadienedioate <=> 3-Methylmuconolactone (R09229, EC 5.5.1.1). Catalysed by muconate cycloisomerase: LX00_09905.
- Oxaloacetate <=> Phosphoenolpyruvate. GTP + Oxaloacetate <=> GDP + Phosphoenolpyruvate + CO2 (R00431, EC 4.1.1.32). Catalysed by phosphoenolpyruvate carboxykinase (GTP): LX00_14335.
- Oxaloacetate <=> Phosphoenolpyruvate. ITP + Oxaloacetate <=> IDP + Phosphoenolpyruvate + CO2 (R00726, EC 4.1.1.32). Catalysed by phosphoenolpyruvate carboxykinase (GTP): LX00_14335.
- Adipyl-CoA <=> 5-Carboxy-2-pentenoyl-CoA. Adipyl-CoA + FAD <=> 5-Carboxy-2-pentenoyl-CoA + FADH2 (R06943, EC 1.3.99.-). Catalysed by acyl-CoA dehydrogenase: LX00_06825, LX00_06895.
- L-Glutamate <=> L-Glutamine. 2 L-Glutamate + NADP+ <=> L-Glutamine + 2-Oxoglutarate + NADPH + H+ (R00114, EC 1.4.1.13). Catalysed by glutamate synthase (NADPH) large chain: gltB; glutamate synthase (NADPH) small chain: LX00_17095.
- L-Glutamate <=> 2-Oxoglutarate. L-Glutamate + NAD+ + H2O <=> 2-Oxoglutarate + Ammonia + NADH + H+ (R00243, EC 1.4.1.3). Catalysed by glutamate dehydrogenase (NAD(P)+): LX00_16835.
- 2-Oxoglutarate <=> Succinyl-CoA. 2-Oxoglutarate + CoA + NAD+ <=> Succinyl-CoA + CO2 + NADH + H+ (R08549, EC 1.2.1.105). Catalysed by 2-oxoglutarate dehydrogenase E1 component: LX00_14525; dihydrolipoyl dehydrogenase: LX00_08645, LX00_14515, LX00_16000; 2-oxoglutarate dehydrogenase E2 component (dihydrolipoamide succinyltransferase): LX00_14520.
- 4-Aminobutanoate <=> Succinate semialdehyde. 4-Aminobutanoate + 2-Oxoglutarate <=> Succinate semialdehyde + L-Glutamate (R01648, EC 2.6.1.19). Catalysed by 4-aminobutyrate aminotransferase: LX00_17750.
